AGORA2 Campylobacter jejuni subsp jejuni LMG 23211: Fructose and mannose metabolism
Organism: Campylobacter jejuni subsp jejuni LMG 23211
7 reactions and 11 genes.

1. D-Fructose 1-Phosphate D-Glyceraldehyde-3-Phosphate-Lyase, EC 4.1.2.13
   D-Fructose 1-phosphate <-> Dihydroxyacetone phosphate + D-Glyceraldehyde  (cytosol)
   Genes: CJE96_RS07510

2. Triokinase, EC 2.7.1.28
   ATP + D-Glyceraldehyde -> ADP + Glyceraldehyde 3-phosphate + proton  (cytosol)
   Genes: CJE96_RS00030

3. GDP-D-Mannose Dehydratase, EC 4.2.1.47
   GDP-alpha-D-mannose(2-) -> GDP-4-dehydro-6-deoxy-alpha-D-mannose(2-) + Water  (cytosol)
   Genes: WP_002936419.1 or CJE96_RS08260

4. GDP-L-Fucose Synthase, EC 1.1.1.271
   GDP-4-dehydro-6-deoxy-alpha-D-mannose(2-) + proton + Nicotinamide adenine dinucleotide phosphate - reduced -> GDP-L-fucose(2-) + Nicotinamide adenine dinucleotide phosphate  (cytosol)
   Genes: CJE96_RS08255 or CJE96_RS08250

5. Phosphomannomutase, EC 5.4.2.8
   D-Mannose 1-phosphate <-> D-Mannose 6-phosphate  (cytosol)
   Genes: CJE96_RS08370

6. salicylaldehyde:NAD+ oxidoreductase
   Water + Nicotinamide adenine dinucleotide + Salicylaldehyde <-> 2 proton + Nicotinamide adenine dinucleotide - reduced + Salicylic acid, o-Hydroxybenzoic acid  (cytosol)
   Genes: WP_002866058.1 or CJE96_RS07030

7. xylose isomerase, EC 5.3.1.5
   D-glucose <-> D-Fructose  (cytosol)
   Genes: CJE96_RS06490 or WP_002867077.1

Genes: CJE96_RS07510, CJE96_RS08255, CJE96_RS08250, WP_002936419.1, CJE96_RS08260, CJE96_RS08370, WP_002866058.1, CJE96_RS07030, CJE96_RS00030, CJE96_RS06490, WP_002867077.1